243273.25 (emmamglass/PATHGENN): Drug metabolism - other enzymes
Organism: Mycoplasmoides genitalium G37
8 reactions and 5 genes.
The model file names no subsystems; reactions are grouped by the subsystem or pathway that their identifiers have in BiGG, VMH, KEGG or MetaCyc, so a group may be only a fragment of its pathway.
Identifiers like mge:MG_051 are KEGG genes, often of other species, which seem to stand in for this genome's matching genes.

1. 5'-deoxy-5-fluorouridine:phosphate deoxy-alpha-D-ribosyltransferase (rxn11750_c), EC 2.4.2.4
   5-FU + 5-Deoxyribose-1-phosphate -> Doxifluridine + Phosphate  (cytosol)
   Genes: mge:MG_051

2. 5'-deoxy-5-fluorocytidine aminohydrolase (rxn11749_c), EC 3.5.4.5
   5'-Deoxy-5-fluorocytidine + H2O + H+ <-> Doxifluridine + NH3  (cytosol)
   Genes: mge:MG_052

3. 5-fluorodeoxyuridine:phosphate deoxy-alpha-D-ribosyltransferase (rxn11758_c), EC 2.4.2.4
   deoxyribose-1-phosphate + 5-FU -> Floxuridine + Phosphate  (cytosol)
   Genes: mge:MG_051

4. ATP:5-fluorodeoxyuridine 5'-phosphotransferase (rxn11761_c), EC 2.7.1.21
   ATP + Floxuridine <-> 5-Fluorodeoxyuridine monophosphate + ADP + H+  (cytosol)
   Genes: mge:MG_034

5. 6-Methylthiopurine 5'-Monophosphate Ribonucleotide:Diphosphate Phospho-D-Ribosyltransferase (rxn11766_c), EC 2.4.2.8
   6-Methylmercaptopurine + PRPP <-> 6-Methylthioinosine-5'-monophosphate + PPi + H+  (cytosol)
   Genes: mge:MG_458

6. 6-Thioinosine 5'-Monophosphate:Diphosphate Phospho-D-Ribosyltransferase (rxn11765_c), EC 2.4.2.8
   Mercaptopurine + PRPP <-> 6-Thioinosine 5'-monophosphate + PPi + H+  (cytosol)
   Genes: mge:MG_458

7. 6-Thioguanosine Monophosphate:Diphosphate Phospho-D-Ribosyltransferase (rxn11773_c), EC 2.4.2.8
   Thioguanine + PRPP <-> 6-Thioguanosine monophosphate + PPi + H+  (cytosol)
   Genes: mge:MG_458

8. ATP:5-fluorouridine 5'-phosphotransferase (rxn11760_c), EC 2.7.1.48
   5-Fluorouridine + ATP <-> 5-Fluorouridine monophosphate + ADP + H+  (cytosol)
   Genes: mge:MG_382